PR_BF_Cellulose (itsamit/BovineGut): Ether lipid metabolism
Organism: an organism or community that the file does not name
4 reactions and 2 genes.
The model file names no subsystems; reactions are grouped by the subsystem or pathway that their identifiers have in BiGG, VMH, KEGG or MetaCyc, so a group may be only a fragment of its pathway.

1. rxn07261 (rxn07261_c0bf), EC 2.7.8.1
   Plasmenylethanolamine + CMP + 2 H+ <=> CDPethanolamine + 1-Alkenyl-2-acylglycerol  (c0bf)
   Genes: fig|6666666.1032887.peg.635

2. CDPethanolamine 1 alkyl 2 acylglycerol ethanolaminephosphotransferase (rxn07100_c0bf), EC 2.7.8.1
   1-Alkyl-2-acylglycerol + CDPethanolamine <=> 1-Alkyl-2-acylglycerophosphoethanolamine + CMP + 2 H+  (c0bf)
   Genes: fig|6666666.1032887.peg.635

3. rxn07261 (rxn07261_c0pr), EC 2.7.8.1
   Plasmenylethanolamine + CMP + 2 H+ <=> CDPethanolamine + 1-Alkenyl-2-acylglycerol  (c0pr)
   Genes: fig|6666666.670881.peg.2439

4. CDPethanolamine 1 alkyl 2 acylglycerol ethanolaminephosphotransferase (rxn07100_c0pr), EC 2.7.8.1
   1-Alkyl-2-acylglycerol + CDPethanolamine <=> 1-Alkyl-2-acylglycerophosphoethanolamine + CMP + 2 H+  (c0pr)
   Genes: fig|6666666.670881.peg.2439